One subsystem of Lactobacillus taiwanensis strain 111m (Tjmoutinho/Lactobacillus), a genome-scale metabolic model of Lactobacillus taiwanensis: 3 reactions and 3 genes.
The model file names no subsystems; reactions are grouped by the subsystem or pathway that their identifiers have in BiGG, VMH, KEGG or MetaCyc, so a group may be only a fragment of its pathway.

- NAD + 4-Hydroxy-5-phenyltetrahydro-1,3-oxazin-2-one <-> NADH + H+ + 5-Phenyl-1,3-oxazinane-2,4-dione in the cytosol. 4-hydroxy-5-phenyltetrahydro-1,3-oxazin-2-one:NAD+ oxidoreductase (EC 1.1.1.1), encoded by 508451_._18_._peg_._1177 or 508451_._18_._peg_._1205 or 508451_._18_._peg_._1761.
- NADH + H+ + Aldophosphamide <-> NAD + Alcophosphamide in the cytosol. alcophosphamide:NAD+ oxidoreductase (EC 1.1.1.1), encoded by 508451_._18_._peg_._1177 or 508451_._18_._peg_._1205 or 508451_._18_._peg_._1761.
- NAD + 2-Phenyl-1,3-propanediol monocarbamate <-> NADH + H+ + 3-Carbamoyl-2-phenylpropionaldehyde in the cytosol. 2-phenyl-1,3-propanediol monocarbamate:NAD+ oxidoreductase (EC 1.1.1.1), encoded by 508451_._18_._peg_._1177 or 508451_._18_._peg_._1205 or 508451_._18_._peg_._1761.

Genes: 508451_._18_._peg_._1177, 508451_._18_._peg_._1205, 508451_._18_._peg_._1761

Subsystem: Drug metabolism - cytochrome P450